Pyrimidine catabolism in Bacillus cereus VD022
Subsystem of AGORA2 Bacillus cereus VD022, a genome-scale metabolic model of Bacillus cereus VD022, version 2.01. It holds 21 reactions and 31 genes.

- 2-Deoxy-5-hydroxymethylcytidine-5-diphosphate + ATP <=> 2-Deoxy-5-hydroxymethylcytidine-5-triphosphate + ADP in the cytosol. ATP:2-deoxy-5-hydroxymethylcytidine-5-diphosphate phosphotransferase, encoded by WP_000415883.1.
- cytosine + H2O + H+ => Ammonium + uracil in the cytosol. Cytosine Deaminase (EC 3.5.4.1), encoded by IC1_RS01970.
- phosphate + Uridine <=> alpha-D-Ribose 1-phosphate + uracil in the cytosol. Pyrimidine-Nucleoside Phosphorylase (Uracil) (EC 2.4.2.2, 2.4.2.3), encoded by WP_001983022.1 or IC1_RS04245 or IC1_RS19380 or WP_001243070.1.
- cytosine + alpha-D-Ribose 1-phosphate <=> Cytidine + phosphate in the cytosol. pyrimidine nucleoside phosphorylase cytosine (EC 2.4.2.2), encoded by WP_001983022.1 or IC1_RS19380 or IC1_RS04245 or WP_001243070.1.
- Cytidine + H2O + H+ => Ammonium + Uridine in the cytosol. Cytidine Deaminase (EC 3.5.4.5), encoded by (WP_001086287.1 or IC1_RS03190 or WP_000358533.1 or IC1_RS19385) or IC1_RS03775.
- dCTP + 2 H2O => dUMP + Ammonium + Diphosphate in the cytosol. dCTP aminohydrolase (dUMP-forming), encoded by IC1_RS19385 or IC1_RS03190 or WP_000358533.1 or WP_001086287.1.
- dUMP + H2O => Deoxyuridine + phosphate in the cytosol. 5-Nucleotidase (dUMP) (EC 3.1.3.5, 3.1.3.89), encoded by IC1_RS09155 or IC1_RS04170.
- (S)-dihydroorotate + NAD+ => H+ + NADH + Orotate in the cytosol. NAD dependent dihydoorotic acid dehydrogenase, encoded by 718223.3.1074_10.peg or 718223.3.1075_11.peg.
- 5,6-dihydrouracil + H2O => N-carbamoyl-beta-alaninate + H+ in the cytosol. Dihydropyrimidinase (5, 6-Dihydrouracil) (EC 3.5.2.2), encoded by IC1_RS18460 or IC1_RS13550 or IC1_RS08865 or IC1_RS22040.
- dUTP + H2O => dUMP + H+ + Diphosphate in the cytosol. DUTP Diphosphatase (EC 3.6.1.-, 3.6.1.23, 3.6.1.9), encoded by WP_001107049.1 or IC1_RS11330 or IC1_RS16950 or WP_001279950.1 or WP_001110130.1 or IC1_RS33235 or IC1_RS27220 or WP_000796263.1.
- 5-Methylcytosine + H2O + H+ => Ammonium + Thymine in the cytosol. 5-Methylcytosine aminohydrolase (EC 3.5.4.1), encoded by IC1_RS01970.
- H+ + NADH + Thymine => 5,6-dihydrothymine + NAD+ in the cytosol. 5, 6-Dihydrothymine:NAD+ Oxidoreductase (EC 1.3.1.1), encoded by WP_001228125.1 or IC1_RS10090.
- 5,6-dihydrothymine + H2O => 3-Ureidoisobutyrate + H+ in the cytosol. Dihydropyrimidinase (Dihydrothymine) (EC 3.5.2.2), encoded by IC1_RS18460 or IC1_RS13550 or IC1_RS08865 or IC1_RS22040.
- H2O + UMP => phosphate + Uridine in the cytosol. 5-Nucleotidase (UMP) (EC 3.1.3.5), encoded by IC1_RS09155 or IC1_RS04170.
- CMP + H2O => Cytidine + phosphate in the cytosol. 5-Nucleotidase (CMP) (EC 3.1.3.5, 3.1.3.91), encoded by IC1_RS09155 or IC1_RS04170.
- dTMP + H2O => phosphate + Thymidine in the cytosol. 5-Nucleotidase (dTMP) (EC 3.1.3.35, 3.1.3.5, 3.1.3.89), encoded by IC1_RS09155 or IC1_RS04170.
- 5,6-dihydrouracil + NAD+ => H+ + NADH + uracil in the cytosol. 5, 6-Dihydrouracil:NAD+ Oxidoreductase (EC 1.3.1.1), encoded by WP_001228125.1 or IC1_RS10090.
- dCMP + H2O + H+ => dUMP + Ammonium in the cytosol. dCMP deaminase irreversible, encoded by IC1_RS03065.
- Deoxycytidine + H2O + H+ => Deoxyuridine + Ammonium in the cytosol. Deoxycytidine Deaminase (EC 3.5.4.5), encoded by (IC1_RS03190 or WP_000358533.1 or WP_001086287.1 or IC1_RS19385) or IC1_RS03775.
- dCMP + H2O => Deoxycytidine + phosphate in the cytosol. 5-Nucleotidase (dCMP) (EC 3.1.3.5, 3.1.3.89), encoded by IC1_RS04170 or IC1_RS09155.
- ATP + Deoxycytidine => ADP + dCMP + H+ in the cytosol. ATP:Deoxycitidine 5-Phosphotransferase (EC 2.7.1.74), encoded by WP_001053585.1.

Genes: WP_000415883.1, IC1_RS01970, WP_001086287.1, IC1_RS03190, WP_000358533.1, IC1_RS19385, IC1_RS03775, IC1_RS03065, 718223.3.1074_10.peg, 718223.3.1075_11.peg, IC1_RS18460, IC1_RS13550, IC1_RS08865, IC1_RS22040, WP_001107049.1, IC1_RS11330, IC1_RS16950, WP_001279950.1, WP_001110130.1, IC1_RS33235, IC1_RS27220, WP_000796263.1, IC1_RS09155, IC1_RS04170, WP_001983022.1, IC1_RS19380, IC1_RS04245, WP_001243070.1, WP_001228125.1, IC1_RS10090, WP_001053585.1